# D-Amino acid metabolism - Pseudomonas sp. SD17-1
KEGG pathway psdd00470
Organism: Pseudomonas sp. SD17-1 (Prokaryotes > Bacteria > other Gammaproteobacteria > Pseudomonas)
Genes are placed on KEGG's reference pathway by orthology. The organism may not use every step.
Only part of this genome's gene assignments is listed here.
Class: Metabolism > Metabolism of other amino acids

[Reactions]
- L-Glutamate <=> D-Glutamate (R00260, EC 5.1.1.3). Catalysed by glutamate racemase: murI (N0B28_03890).
- LL-2,6-Diaminoheptanedioate <=> meso-2,6-Diaminoheptanedioate (R02735, EC 5.1.1.7). Catalysed by diaminopimelate epimerase: dapF (N0B28_25410).
